Purine metabolism in Bilophila wadsworthia ATCC 49260
Subsystem of . (ModelSEED/MicrobiomeNotebooks), a genome-scale metabolic model of Bilophila wadsworthia ATCC 49260. It holds 64 reactions and 69 genes.
The model file names no subsystems; reactions are grouped by the subsystem or pathway that their identifiers have in BiGG, VMH, KEGG or MetaCyc, so a group may be only a fragment of its pathway.

1. XTP pyrophosphohydrolase, EC 3.6.1.-, 3.6.1.19, 3.6.1.66
   H2O + XTP → PPi + 2 H+ + XMP  (cytosol)
   Genes: MLHPCA_04020

2. Xanthosine-5'-phosphate:L-glutamine amido-ligase (AMP-forming), EC 6.3.5.2
   H2O + ATP + L-Glutamine + XMP → PPi + AMP + L-Glutamate + 3 H+ + GMP  (cytosol)
   Genes: MLHPCA_05225 or MLHPCA_05225 or MLHPCA_05430

3. Guanosine 5'-monophosphate phosphohydrolase, EC 3.1.3.5
   H2O + GMP → Phosphate + Guanosine  (cytosol)
   Genes: MLHPCA_01895 or MLHPCA_06735 or MLHPCA_01770 or MLHPCA_05965 or MLHPCA_05970

4. Guanosine ribohydrolase, EC 3.2.2.1, 3.2.2.8
   H2O + Guanosine ⇌ D-Ribose + Guanine  (cytosol)
   Genes: MLHPCA_14160

5. Xanthosine ribohydrolase, EC 3.2.2.1, 3.2.2.8
   H2O + Xanthosine ⇌ D-Ribose + XAN  (cytosol)
   Genes: MLHPCA_14160

6. Inosine ribohydrolase, EC 3.2.2.1, 3.2.2.2, 3.2.2.8
   H2O + Inosine ⇌ D-Ribose + HYXN  (cytosol)
   Genes: MLHPCA_14160

7. IMP:diphosphate phospho-D-ribosyltransferase, EC 2.4.2.8
   PRPP + HYXN → PPi + H+ + IMP  (cytosol)
   Genes: MLHPCA_01305

8. IMP:L-aspartate ligase (GDP-forming), EC 6.3.4.4
   GTP + L-Aspartate + IMP → Phosphate + GDP + 2 H+ + Adenylosuccinate  (cytosol)
   Genes: MLHPCA_08330

9. N6-(1,2-dicarboxyethyl)AMP AMP-lyase (fumarate-forming), EC 4.3.2.2
   Adenylosuccinate ⇌ AMP + Fumarate  (cytosol)
   Genes: MLHPCA_00425 or MLHPCA_00425

10. 1-(5'-Phosphoribosyl)-5-amino-4-(N-succinocarboxamide)-imidazole AMP-lyase, EC 4.3.2.2
   SAICAR ⇌ H+ + Fumarate + AICAR  (cytosol)
   Genes: MLHPCA_00425

11. 10-Formyltetrahydrofolate:5'-phosphoribosyl-5-amino-4-imidazolecarboxamide formyltransferase, EC 2.1.2.3
   10-Formyltetrahydrofolate + AICAR ⇌ Tetrahydrofolate + FAICAR  (cytosol)
   Genes: MLHPCA_08340

12. 10-Formyltetrahydrofolate:5'-phosphoribosylglycinamide formyltransferase, EC 2.1.2.2
   10-Formyltetrahydrofolate + GAR ⇌ H+ + Tetrahydrofolate + N-Formyl-GAR  (cytosol)
   Genes: MLHPCA_15300

13. 5'-Phosphoribosylformylglycinamide:L-glutamine amido-ligase (ADP-forming), EC 6.3.5.3
   H2O + ATP + L-Glutamine + N-Formyl-GAR → ADP + Phosphate + L-Glutamate + H+ + 5'-Phosphoribosylformylglycinamidine  (cytosol)
   Genes: MLHPCA_11975 and MLHPCA_07325 and MLHPCA_07325

14. 2-(Formamido)-N1-(5-phosphoribosyl)acetamidine cyclo-ligase (ADP-forming), EC 6.3.3.1
   ATP + 5'-Phosphoribosylformylglycinamidine → ADP + Phosphate + H+ + AIR  (cytosol)
   Genes: MLHPCA_11285

15. IMP 1,2-hydrolase (decyclizing), EC 2.1.2.3, 3.5.4.10
   H2O + IMP ⇌ FAICAR  (cytosol)
   Genes: MLHPCA_00330 or MLHPCA_08340

16. Inosine 5'-monophosphate phosphohydrolase, EC 3.1.3.5, 3.1.3.99
   H2O + IMP → Phosphate + Inosine  (cytosol)
   Genes: MLHPCA_01895 or MLHPCA_06735 or MLHPCA_01770 or MLHPCA_05965 or MLHPCA_05970

17. IMP:NAD+ oxidoreductase, EC 1.1.1.205
   H2O + NAD + IMP ⇌ NADH + H+ + XMP  (cytosol)
   Genes: MLHPCA_05220 or MLHPCA_08650

18. Xanthosine 5'-phosphate phosphohydrolase, EC 3.1.3.5
   H2O + XMP → Phosphate + Xanthosine  (cytosol)
   Genes: MLHPCA_01895 or MLHPCA_06735 or MLHPCA_01770 or MLHPCA_05965 or MLHPCA_05970

19. hypoxanthine:NAD+ oxidoreductase, EC 1.17.1.4
   H2O + NAD + HYXN ⇌ NADH + H+ + XAN  (cytosol)
   Genes: (MLHPCA_10645 or MLHPCA_17630) and (MLHPCA_10645 or MLHPCA_13630 or MLHPCA_16875 or MLHPCA_17595 or MLHPCA_17620) and MLHPCA_17625

20. xanthine:NAD+ oxidoreductase, EC 1.1.1.204, 1.17.1.4
   H2O + NAD + XAN → NADH + H+ + Urate  (cytosol)
   Genes: (MLHPCA_10645 or MLHPCA_17630) and (MLHPCA_10645 or MLHPCA_13630 or MLHPCA_16875 or MLHPCA_17595 or MLHPCA_17620) and MLHPCA_17625

21. XMP:pyrophosphate phosphoribosyltransferase, EC 2.4.2.22, 2.4.2.8
   PRPP + XAN → PPi + H+ + XMP  (cytosol)
   Genes: MLHPCA_03475 or MLHPCA_03475

22. GMP:diphosphate 5-phospho-alpha-D-ribosyltransferase, EC 2.4.2.22, 2.4.2.7, 2.4.2.8
   PRPP + Guanine → PPi + H+ + GMP  (cytosol)
   Genes: MLHPCA_01305 or MLHPCA_03475

23. ATP:GMP phosphotransferase, EC 2.7.4.8
   ATP + H+ + GMP ⇌ ADP + GDP  (cytosol)
   Genes: MLHPCA_17515

24. guanosine-3',5'-bis(diphosphate) 3'-diphosphohydrolase, EC 3.1.7.2
   H2O + Guanosine 3',5'-bis(diphosphate) → PPi + GDP  (cytosol)
   Genes: MLHPCA_07490

25. ATP:AMP phosphotransferase, EC 2.7.4.3
   ATP + AMP + H+ ⇌ 2 ADP  (cytosol)
   Genes: MLHPCA_11315

26. Adenine aminohydrolase, EC 3.5.4.2
   H2O + H+ + Adenine → NH3 + HYXN  (cytosol)
   Genes: MLHPCA_04650

27. 2'-Deoxyguanosine 5'-triphosphate:oxydized-thioredoxin 2'-oxidoreductase, EC 1.17.4.2
   GTP + trdrd → H2O + dGTP + trdox  (cytosol)
   Genes: MLHPCA_05595 or MLHPCA_06595 or MLHPCA_08905 or MLHPCA_09825 or MLHPCA_12355 or MLHPCA_12775 or MLHPCA_16685 or MLHPCA_18080 or MLHPCA_18560 or MLHPCA_18565 or MLHPCA_19075

28. dGTP:pyruvate 2-O-phosphotransferase, EC 2.7.1.40
   Pyruvate + dGTP ⇌ Phosphoenolpyruvate + H+ + dGDP  (cytosol)
   Genes: MLHPCA_00575

29. dATP:pyruvate 2-O-phosphotransferase, EC 2.7.1.40
   Pyruvate + dATP ⇌ Phosphoenolpyruvate + H+ + dADP  (cytosol)
   Genes: MLHPCA_00575

30. ATP:dAMP phosphotransferase, EC 2.7.4.11, 2.7.4.3
   ATP + H+ + dAMP ⇌ ADP + dADP  (cytosol)
   Genes: MLHPCA_11315

31. ATP:dADP phosphotransferase, EC 2.7.4.6
   ATP + dADP ⇌ ADP + dATP  (cytosol)
   Genes: MLHPCA_13110

32. ATP:(d)GMP phosphotransferase, EC 2.7.4.12, 2.7.4.8
   ATP + H+ + dGMP ⇌ ADP + dGDP  (cytosol)
   Genes: MLHPCA_17515

33. ATP:dGDP phosphotransferase, EC 2.7.4.6
   ATP + dGDP ⇌ ADP + dGTP  (cytosol)
   Genes: MLHPCA_13110

34. 2'-Deoxyguanosine 5'-triphosphate diphosphohydrolase, EC 3.6.1.-, 3.6.1.19
   H2O + dGTP → PPi + 2 H+ + dGMP  (cytosol)
   Genes: MLHPCA_03660

35. 2'-Deoxyguanosine 5'-monophosphate phosphohydrolase, EC 3.1.3.5
   H2O + dGMP → Phosphate + Deoxyguanosine  (cytosol)
   Genes: MLHPCA_01895 or MLHPCA_06735 or MLHPCA_01770 or MLHPCA_05965 or MLHPCA_05970

36. (S)-Ureidoglycolate:NADP+ oxidoreductase, EC 1.1.1.154
   NADP + Ureidoglycolate ⇌ NADPH + H+ + Oxalurate  (cytosol)
   Genes: MLHPCA_19795

37. (S)-Ureidoglycolate:NAD+ oxidoreductase, EC 1.1.1.154, 1.1.1.350
   NAD + Ureidoglycolate ⇌ NADH + H+ + Oxalurate  (cytosol)
   Genes: MLHPCA_19795

38. 5-phosphoribosylamine:diphosphate phospho-alpha-D-ribosyltransferase (glutamate-amidating), EC 2.4.2.14
   H2O + L-Glutamine + PRPP → PPi + L-Glutamate + H+ + 5-Phosphoribosylamine  (cytosol)
   Genes: MLHPCA_04725 or MLHPCA_15615

39. 5-Phospho-D-ribosylamine:glycine ligase (ADP-forming), EC 6.3.4.13
   ATP + Glycine + 5-Phosphoribosylamine → ADP + Phosphate + H+ + GAR  (cytosol)
   Genes: MLHPCA_03075

40. ATP:GDP phosphotransferase, EC 2.7.4.6
   ATP + GDP ⇌ ADP + GTP  (cytosol)
   Genes: MLHPCA_13110

41. Adenosine 5'-monophosphate phosphohydrolase, EC 3.1.3.5
   H2O + AMP → Phosphate + Adenosine  (cytosol)
   Genes: MLHPCA_01895 or MLHPCA_06735 or MLHPCA_01770

42. 5-carboxyamino-1-(5-phospho-D-ribosyl)imidazole carboxymutase, EC 5.4.99.18
   5-phosphoribosyl-5-carboxyaminoimidazole ⇌ 5'-Phosphoribosyl-4-carboxy-5-aminoimidazole  (cytosol)
   Genes: MLHPCA_03080

43. 1-(5-Phosphoribosyl)-5-amino-4-carboxyimidazole:L-aspartate ligase (ADP-forming), EC 6.3.2.6
   ATP + L-Aspartate + 5'-Phosphoribosyl-4-carboxy-5-aminoimidazole → ADP + Phosphate + H+ + SAICAR  (cytosol)
   Genes: MLHPCA_06890

44. ATP:IDP phosphotransferase, EC 2.7.4.6
   ATP + IDP ⇌ ADP + ITP  (cytosol)
   Genes: MLHPCA_13110

45. Inosine 5'-triphosphate pyrophosphohydrolase, EC 3.6.1.-, 3.6.1.19, 3.6.1.8
   H2O + ITP → PPi + 2 H+ + IMP  (cytosol)
   Genes: MLHPCA_04020

46. ADPribose ribophosphohydrolase, EC 3.6.1.-, 3.6.1.13, 3.6.1.21
   H2O + ADPribose → AMP + 2 H+ + ribose-5-phosphate  (cytosol)
   Genes: MLHPCA_01655

47. ATP:sulfate adenylyltransferase, EC 2.7.7.4
   ATP + Sulfate ⇌ PPi + APS  (cytosol)
   Genes: MLHPCA_15795

48. GTP:pyruvate 2-O-phosphotransferase, EC 2.7.1.40
   Pyruvate + GTP → GDP + Phosphoenolpyruvate + H+  (cytosol)
   Genes: MLHPCA_00575

49. ATP:GTP 3'-diphosphotransferase, EC 2.7.6.5
   ATP + GTP → AMP + 2 H+ + Guanosine 5'-triphosphate,3'-diphosphate  (cytosol)
   Genes: MLHPCA_07490 or MLHPCA_07490

50. ATP diphosphate-lyase (cyclizing; 3',5'-cyclic-AMP-forming), EC 4.6.1.1
   ATP → PPi + H+ + cAMP  (cytosol)
   Genes: MLHPCA_10620 or MLHPCA_10620 or MLHPCA_19100

51. Adenosine 3',5'-phosphate 5'-nucleotidohydrolase, EC 3.1.4.17, 3.1.4.53
   H2O + cAMP ⇌ AMP + H+  (cytosol)
   Genes: MLHPCA_20780

52. Urea amidohydrolase, EC 3.5.1.5
   H2O + 2 H+ + Urea → CO2 + 2 NH3  (cytosol)
   Genes: (MLHPCA_11575 and MLHPCA_11580 and MLHPCA_11570) or MLHPCA_11600 or MLHPCA_11605 or MLHPCA_11595

53. GTP phosphohydrolase (vesicle-releasing), EC 3.6.1.15, 3.6.1.5, 3.6.5.1
   H2O + GTP → Phosphate + GDP + H+  (cytosol)
   Genes: MLHPCA_21950

54. 2'-Deoxyadenosine 5'-monophosphate phosphohydrolase, EC 3.1.3.5
   H2O + dAMP → Phosphate + Deoxyadenosine  (cytosol)
   Genes: MLHPCA_01895 or MLHPCA_06735 or MLHPCA_01770 or MLHPCA_05965 or MLHPCA_05970

55. GTP diphosphohydrolase (diphosphate-forming), EC 3.6.1.19, 3.6.1.8
   H2O + GTP → PPi + 2 H+ + GMP  (cytosol)
   Genes: MLHPCA_03660

56. 2'-Deoxyguanosine 5'-diphosphate:oxidized-thioredoxin 2'-oxidoreductase, EC 1.17.4.1
   GDP + trdrd → H2O + dGDP + trdox  (cytosol)
   Genes: MLHPCA_06285 or MLHPCA_12940

57. ATP:carbamate phosphotransferase, EC 2.7.2.2
   ATP + CO2 + NH3 ⇌ ADP + 2 H+ + Carbamoylphosphate  (cytosol)
   Genes: MLHPCA_13690 or MLHPCA_17585

58. ATP diphosphohydrolase (diphosphate-forming), EC 3.6.1.8
   H2O + ATP → PPi + AMP + 2 H+  (cytosol)
   Genes: MLHPCA_03660

59. ATP:dIDP phosphotransferase, EC 2.7.4.6
   ATP + dIDP ⇌ ADP + dITP  (cytosol)
   Genes: MLHPCA_13110

60. 2'-Deoxyinosine-5'-triphosphate pyrophosphohydrolase, EC 3.6.1.-, 3.6.1.19
   H2O + dITP → PPi + 2 H+ + dIMP  (cytosol)
   Genes: MLHPCA_04020

61. 2'-Deoxyadenosine 5'-triphosphate:oxydized-thioredoxin 2'-oxidoreductase, EC 1.17.4.2
   ATP + trdrd → H2O + dATP + trdox  (cytosol)
   Genes: MLHPCA_05595 or MLHPCA_06595 or MLHPCA_08905 or MLHPCA_09825 or MLHPCA_12355 or MLHPCA_12775 or MLHPCA_16685 or MLHPCA_18080 or MLHPCA_18560 or MLHPCA_18565 or MLHPCA_19075

62. (S)(+)-Allantoin amidohydrolase, EC 3.5.2.5
   H2O + (S)-(+)-allantoin → H+ + Allantoate  (cytosol)
   Genes: MLHPCA_13685

63. rxn04457
   5-Hydroxy-2-oxo-4-ureido-2,5-dihydro-1H-imidazole-5-carboxylate → CO2 + (R)-Allantoin  (cytosol)

64. ATP hydrolysis, EC 3.6.1.15, 3.6.1.3, 3.6.1.5
   ATP + H2O → ADP + Phosphate + H+  (cytosol)

Genes: MLHPCA_01305, MLHPCA_00425, MLHPCA_10645, MLHPCA_17630, MLHPCA_13630, MLHPCA_16875, MLHPCA_17595, MLHPCA_17620, MLHPCA_17625, MLHPCA_04020, MLHPCA_20780, MLHPCA_07490, MLHPCA_11315, MLHPCA_04650, MLHPCA_01895, MLHPCA_06735, MLHPCA_01770, MLHPCA_05965, MLHPCA_05970, MLHPCA_00575, MLHPCA_05225, MLHPCA_05430, MLHPCA_05595, MLHPCA_06595, MLHPCA_08905, MLHPCA_09825, MLHPCA_12355, MLHPCA_12775, MLHPCA_16685, MLHPCA_18080, MLHPCA_18560, MLHPCA_18565, MLHPCA_19075, MLHPCA_19795, MLHPCA_14160, MLHPCA_04725, MLHPCA_15615, MLHPCA_13110, MLHPCA_08330, MLHPCA_17515, MLHPCA_03475, MLHPCA_06890, MLHPCA_00330, MLHPCA_08340, MLHPCA_03080, MLHPCA_01655, MLHPCA_03075, MLHPCA_15795, MLHPCA_10620, MLHPCA_19100, MLHPCA_11575, MLHPCA_11580, MLHPCA_11570, MLHPCA_11600, MLHPCA_11605, MLHPCA_11595, MLHPCA_11285, MLHPCA_05220, MLHPCA_08650, MLHPCA_21950, MLHPCA_03660, MLHPCA_11975, MLHPCA_07325, MLHPCA_06285, MLHPCA_12940, MLHPCA_13690, MLHPCA_17585, MLHPCA_15300, MLHPCA_13685